Selenocompound metabolism in Alloprevotella tannerae ATCC 51259
Subsystem of 626522.3 (emmamglass/bacterialvaginosis_interactions), a genome-scale metabolic model of Alloprevotella tannerae ATCC 51259. It holds 5 reactions and 18 genes.
The model file names no subsystems; reactions are grouped by the subsystem or pathway that their identifiers have in BiGG, VMH, KEGG or MetaCyc, so a group may be only a fragment of its pathway.
Gene identifiers with a prefix, such as cdq:BOQ54_18705, appear to be sequence matches in KEGG and can belong to other species.

1. ATP:selenate adenylyltransferase (rxn23129_c), EC 2.7.7.4
   Selenate + ATP <-> PPi + Adenylylselenate  (cytosol)
   Genes: cdq:BOQ54_18705 or cad:Curi_c25190 or rpe:RPE_1761 or thap:FNC98_04310 or gur:Gura_3828 or aar:Acear_2132 or sno:Snov_3279 or bsa:Bacsa_3019 or bbt:BBta_6984 or bun:Bun01g_21970

2. Hydrogen selenide:NADP+ oxidoreductase (rxn32752_c), EC 1.8.1.-, 1.8.1.9
   Selenite + 3 NADPH + 4 H+ <-> Selenide + 3 H2O + 3 NADP  (cytosol)
   Genes: sfu:Sfum_3874 or mhad:B586_16720 or alq:C7Y71_000760 or emt:CPZ25_015905 or rha:RHA1_ro08878 or tel:tll1924

3. methaneselenol:NADP+ oxidoreductase (rxn16213_c), EC 1.8.1.9
   Methylselenic acid + 2 NADPH + 3 H+ <-> Methaneselenol + 2 H2O + 2 NADP  (cytosol)
   Genes: sfu:Sfum_3874 or mhad:B586_16720 or alq:C7Y71_000760 or emt:CPZ25_015905 or rha:RHA1_ro08878 or tel:tll1924

4. Selenocystathionine L-homocysteine-lyase (deaminating) (rxn03379_c), EC 4.4.1.8
   Selenocystathionine + H2O <-> NH3 + Pyruvate + Selenohomocysteine  (cytosol)
   Genes: pje:CRM71_05600

5. 5-methyltetrahydropteroyltri-L-glutamate:L-selenohomocysteine Se-methyltransferase (rxn16206_c), EC 2.1.1.13, 2.1.1.14
   5-Methyltetrahydropteroyltri-L-glutamate + Selenohomocysteine <-> Tetrahydropteroyltri-L-glutamate + Selenomethionine  (cytosol)
   Genes: daa:AKL17_2636

Genes: cdq:BOQ54_18705, cad:Curi_c25190, rpe:RPE_1761, thap:FNC98_04310, gur:Gura_3828, aar:Acear_2132, sno:Snov_3279, bsa:Bacsa_3019, bbt:BBta_6984, bun:Bun01g_21970, sfu:Sfum_3874, mhad:B586_16720, alq:C7Y71_000760, emt:CPZ25_015905, rha:RHA1_ro08878, tel:tll1924, daa:AKL17_2636, pje:CRM71_05600